Reactions with no subsystem in an organism or community that the file does not name
Subsystem of SRR9206303.asm1 (Gibbons-Lab/2021_microbiome_course_data), a genome-scale metabolic model of an organism or community that the file does not name. It holds 28 reactions and 21 genes.

- NADH + Phenylacetaldehyde <=> NAD+ + Phenylethyl alcohol in the cytosol. Aryl alcohol dehydrogenase, no gene assigned.
- 5-amino-1-(5-phospho-D-ribosyl)imidazole + ATP + CO2 + H2O => 5-Carboxyamino-1-(5-phospho-D-ribosyl)imidazole + ADP + 2 H+ + Phosphate in the cytosol. Phosphoribosylaminoimidazole carboxylase, encoded by k141_35_21.
- 5-Carboxyamino-1-(5-phospho-D-ribosyl)imidazole => 5-amino-1-(5-phospho-D-ribosyl)imidazole-4-carboxylate in the cytosol. Phosphoribosylaminoimidazole carboxymutase, encoded by k141_35_22.
- L-Aspartate + H2O + O2 => Hydrogen peroxide + H+ + Ammonia + Oxaloacetate in the cytosol. L-aspartate oxidase (deaminating; oxaloacetate), encoded by k141_78_56.
- 2 Hydrogen peroxide => 2 H2O + O2 in the periplasm. Catalase  periplasm, encoded by k141_71_23.
- ATP + Ammonia + UTP => ADP + CTP + H+ + Phosphate in the cytosol. CTP synthase (NH3), encoded by k141_22_67.
- 0.000223 10-Formyltetrahydrofolate + 0.513689 L-Alanine + 0.000223 S-Adenosyl-L-methionine + 0.295792 L-Arginine + 0.241055 L-Asparagine + 0.241055 L-Aspartate + 54.1248 ATP + 0.005205 Calcium + 0.005205 Chloride + 0.000576 CoA + 0.0001 Co2+ + 0.133508 CTP + 0.000709 Copper + 0.09158 L-Cysteine + 0.026166 DATP + 0.027017 DCTP + 0.027017 DGTP + 0.026166 DTTP + 0.000223 FAD + 0.006715 Fe2+ + 0.007808 Iron (Fe3+) + 0.26316 L-Glutamine + 0.26316 L-Glutamate + 0.612638 Glycine + 0.215096 GTP + 48.6015 H2O + 0.094738 L-Histidine + 0.290529 L-Isoleucine + 0.195193 Potassium + 0.450531 L-Leucine + 0.343161 L-Lysine + 0.153686 L-Methionine + 0.008675 Magnesium + 0.000223 5,10-Methylenetetrahydrofolate + 0.000691 Manganese + 0.0001 Menaquinol 8 + 0.001831 NAD+ + 0.000447 NADP+ + 0.185265 L-Phenylalanine + 0.221055 L-Proline + 0.000223 Pyridoxal 5'-phosphate + 0.000223 Riboflavin C17H20N4O6 + 0.215792 L-Serine + 0.004338 Sulfate + 0.000223 5,6,7,8-Tetrahydrofolate + 0.000223 Thiamine diphosphate + 0.253687 L-Threonine + 0.056843 L-Tryptophan + 0.137896 L-Tyrosine + 0.1 Undecaprenyl-diphospho-N-acetylmuramoyl-(N-acetylglucosamine)-L-ala-D-glu-meso-2,6-diaminopimeloyl-D-ala-D-ala + 0.144104 UTP + 0.423162 L-Valine + 0.000341 Zinc => 53.95 ADP + 53.95 H+ + 53.9457 Phosphate + 0.773903 Diphosphate in the cytosol. Biomass reaction, no gene assigned.
- N2-Formyl-N1-(5-phospho-D-ribosyl)glycinamide + 2 H+ + 5,6,7,8-Tetrahydrofolate => N1-(5-Phospho-D-ribosyl)glycinamide + H2O + 5,10-Methenyltetrahydrofolate in the cytosol. FGFT, encoded by k141_35_16 or k141_67_37.
- Fumarate + H+ + NADH => NAD+ + Succinate in the cytosol. Fumarate reductase NADH, encoded by k141_35_105.
- D-Galactose <=> Alpha D galactose in the cytosol. Aldose 1 epimerase, encoded by k141_71_5.
- Alpha D galactose + ATP => ADP + Alpha-D-Galactose 1-phosphate + H+ in the cytosol. Galactokinase, encoded by k141_64_6.
- ATP + L-Glutamate + Ammonia => ADP + L-Glutamine + Phosphate in the cytosol. Glutamine synthetase, encoded by k141_34_19.
- ATP + L-Glutamate + TRNA (Glu) => AMP + L-Glutamyl-tRNA(Glu) + Diphosphate in the cytosol. Glutamyl tRNA synthetase, encoded by k141_71_4.
- Glyoxylate + 2 H+ + NADH + Ammonia => Glycine + H2O + NAD+ in the cytosol. Glycine oxidoreductase (NADH), encoded by k141_42_177.
- L-Histidinol + NAD+ => 2 H+ + L-Histidinal + NADH in the cytosol. Histidinol dehydrogenase, encoded by k141_13_29.
- H2O + L-Histidinal + NAD+ => H+ + L-Histidine + NADH in the cytosol. Histidinal dehydrogenase, encoded by k141_13_29.
- 2-C-methyl-D-erythritol 2,4-cyclodiphosphate + 2 Reduced ferredoxin + H+ => 2 Oxidized ferredoxin + 1-hydroxy-2-methyl-2-(E)-butenyl 4-diphosphate + H2O in the cytosol. 2C-methyl-D-erythritol 2,4 cyclodiphosphate dehydratase (FRDX), encoded by k141_26_15.
- Hydrogen peroxide + H+ + NADH => 2 H2O + NAD+ in the cytosol. NADH peroxidase (EC 1.11.1.1), encoded by k141_26_10 and k141_26_9.
- H+ + NADH + O2 => Hydrogen peroxide + NAD+ in the cytosol. NADH oxidase (EC 1.6.3.1, 1.6.3.3), encoded by k141_42_193.
- 2-(alpha-Hydroxyethyl)thiamine diphosphate <=> Acetaldehyde + Thiamine diphosphate in the cytosol. PDC, no gene assigned.
- 2 H+ + Pyruvate + Thiamine diphosphate => 2-(alpha-Hydroxyethyl)thiamine diphosphate + CO2 in the cytosol. Pyruvate acetaldehydetransferase (decarboxylating), encoded by k141_83_30.
- 2-(alpha-Hydroxyethyl)thiamine diphosphate + 2-Oxobutanoate => (S)-2-Aceto-2-hydroxybutanoate + H+ + Thiamine diphosphate in the cytosol. 2-aceto-2-hydroxybutanoate synthase, encoded by k141_83_30.
- 2-(alpha-Hydroxyethyl)thiamine diphosphate + Pyruvate => (S)-2-Acetolactate + H+ + Thiamine diphosphate in the cytosol. Acetolactate synthase, encoded by k141_83_30.
- H2O + Phosphonate => Hydrogen + Phosphate in the periplasm. Phosphonate hydrogenase (periplasm), encoded by k141_75_44.
- Farnesyl diphosphate + 4 Isopentenyl diphosphate => All-trans-Heptaprenyl diphosphate + 4 Diphosphate in the cytosol. Prenyl transferase, encoded by k141_74_169.
- H2O + Urea => CO2 + 2 Ammonia in the cytosol. Urease, no gene assigned.
- Chorismate + Ammonia => Anthranilate + H2O + Pyruvate in the cytosol. Anthranilate synthase (NH3), no gene assigned.
- 2 H+ + NADH + Ammonia + Pyruvate => L-Alanine + H2O + NAD+ in the cytosol. L-alanine dehydrogenase, encoded by k141_42_177.

Genes: k141_83_30, k141_35_21, k141_35_22, k141_42_177, k141_78_56, k141_71_23, k141_22_67, k141_35_16, k141_67_37, k141_35_105, k141_64_6, k141_71_5, k141_34_19, k141_71_4, k141_13_29, k141_26_15, k141_26_10, k141_26_9, k141_42_193, k141_75_44, k141_74_169